Cardiolipin Biosynthesis CL(i-12:0/i-15:0/a-13:0/i-16:0)[rac] (SMP0401395)

Organism: Homo sapiens
Category: Metabolite Pathway / Metabolic

Description
Cardiolipin (CL) is an important component of the inner mitochondrial membrane where it constitutes about 20% of the total lipid composition. It is essential for the optimal function of numerous enzymes that are involved in mitochondrial energy metabolism (Wikipedia). Cardiolipin biosynthesis occurs mainly in the mitochondria, but there also exists an alternative synthesis route for CDP-diacylglycerol that takes place in the endoplasmic reticulum. This second route may supplement this pathway. All membrane-localized enzymes are coloured dark green in the image. First, dihydroxyacetone phosphate (or glycerone phosphate) from glycolysis is used by the cytosolic enzyme glycerol-3-phosphate dehydrogenase [NAD(+)] to synthesize sn-glycerol 3-phosphate. Second, the mitochondrial outer membrane enzyme glycerol-3-phosphate acyltransferase esterifies an acyl-group to the sn-1 position of sn-glycerol 3-phosphate to form 1-acyl-sn-glycerol 3-phosphate (lysophosphatidic acid or LPA). Third, the enzyme 1-acyl-sn-glycerol-3-phosphate acyltransferase converts LPA into phosphatidic acid (PA or 1,2-diacyl-sn-glycerol 3-phosphate) by esterifying an acyl-group to the sn-2 position of the glycerol backbone. PA is then transferred to the inner mitochondrial membrane to continue cardiolipin synthesis. Fourth, magnesium-dependent phosphatidate cytidylyltransferase catalyzes the conversion of PA into CDP-diacylglycerol. Fifth, CDP-diacylglycerol--glycerol-3-phosphate 3-phosphatidyltransferase synthesizes phosphatidylglycerophosphate (PGP). Sixth, phosphatidylglycerophosphatase and protein-tyrosine phosphatase dephosphorylates PGP to form phosphatidylglycerol (PG). Last, cardiolipin synthase catalyzes the synthesis of cardiolipin by transferring a phosphatidyl group from a second CDP-diacylglycerol to PG. It requires a divalent metal cation cofactor.

Reactions among these elements
1. Dihydroxyacetone phosphate + NADH => Glycerol 3-phosphate + NAD; enzyme: Glycerol-3-phosphate dehydrogenase [NAD(+)], cytoplasmic (GPD1)
2. Isododecanoyl-CoA + Glycerol 3-phosphate => Coenzyme A + LysoPA(i-12:0/0:0); enzyme: Glycerol-3-phosphate acyltransferase (GPAM)
3. LysoPA(i-12:0/0:0) + Isopentadecanoyl-CoA => PA(i-12:0/i-15:0) + Coenzyme A; enzyme: 1-Acyl-sn-glycerol-3-phosphate acyltransferase epsilon (AGPAT5)
4. Cytidine triphosphate + PA(i-12:0/i-15:0) => Pyrophosphate + CDP-DG(i-12:0/i-15:0); enzyme: Phosphatidate cytidylyltransferase 2 (CDS2)
5. CDP-DG(i-12:0/i-15:0) + Glycerol 3-phosphate => PGP(i-12:0/i-15:0) + Cytidine monophosphate; enzyme: CDP-diacylglycerol--glycerol-3-phosphate 3-phosphatidyltransferase, mitochondrial (PGS1)

Proteins
Glycerol-3-phosphate dehydrogenase [NAD(+)], cytoplasmic (GPD1, P21695); 1-Acyl-sn-glycerol-3-phosphate acyltransferase epsilon (AGPAT5, Q9NUQ2); Phosphatidate cytidylyltransferase 2 (CDS2, O95674); CDP-diacylglycerol--glycerol-3-phosphate 3-phosphatidyltransferase, mitochondrial (PGS1, Q32NB8); Phosphatidylglycerophosphatase and protein-tyrosine phosphatase 1 (PTPMT1, Q8WUK0); Cardiolipin synthase (CRLS1, Q9UJA2); Glycerol-3-phosphate acyltransferase

Genes in the diagram
GPAM

Metabolites
CDP-DG(a-13:0/i-16:0); CDP-DG(i-12:0/i-15:0); Coenzyme A; Cytidine monophosphate; Cytidine triphosphate; Dihydroxyacetone phosphate; Glycerol 3-phosphate; Hydrogen Ion; Isododecanoyl-CoA; Isopentadecanoyl-CoA; LysoPA(i-12:0/0:0); NAD; NADH; PA(i-12:0/i-15:0); PG(16:0/16:0); PGP(i-12:0/i-15:0); Phosphate; Pyrophosphate; Water

References
PMID 16678169, PMID 21173190, PMID 22409430, PMID 16460752, PMID 24549054, PMID 7772607, PMID 14702039, PMID 17974005